A KEGG organism pathway
Organism: Paenibacillus peoriae (Prokaryotes > Bacteria > Bacilli > Paenibacillus)
The steps and any description are KEGG's general ones. This genome's genes are matched to them by orthology.

Reaction sequence 1
Step 1: Nitrate => Nitrite. Nitrite + Acceptor + H2O <=> Nitrate + Reduced acceptor (R00798, EC 1.7.99.-). Catalysed by nitrate reductase / nitrite oxidoreductase, alpha subunit: narZ (ABE82_18035); nitrate reductase / nitrite oxidoreductase, beta subunit: narH (ABE82_18030); assimilatory nitrate reductase catalytic subunit: ABE82_16160; nitrate reductase gamma subunit: ABE82_18020.
Step 2: Nitrite => Ammonia. Ammonia + 2 H2O + 6 Oxidized ferredoxin <=> Nitrite + 6 Reduced ferredoxin + 6 H+ (R00790, EC 1.7.7.1). Catalysed by ferredoxin-nitrite reductase: ABE82_22880. Alternatively: Ammonia + 3 NAD+ + 2 H2O <=> Nitrite + 3 NADH + 3 H+ (R00787, EC 1.7.1.4). Catalysed by nitrite reductase [NAD(P)H] small subunit: ABE82_03210, ABE82_16140; nitrite reductase [NAD(P)H] large subunit: ABE82_03205, ABE82_16145, ABE82_16165. Alternatively: Ammonia + 3 NADP+ + 2 H2O <=> Nitrite + 3 NADPH + 3 H+ (R00789, EC 1.7.1.4). Catalysed by nitrite reductase [NAD(P)H] small subunit: ABE82_03210, ABE82_16140; nitrite reductase [NAD(P)H] large subunit: ABE82_03205, ABE82_16145, ABE82_16165.

Further reactions
- Nitrogen => Ammonia. 16 ATP + Nitrogen + 8 Reduced ferredoxin + 8 H+ + 16 H2O <=> 16 Orthophosphate + 16 ADP + 8 Oxidized ferredoxin + 2 Ammonia + Hydrogen (R05185, EC 1.18.6.1). Catalysed by nitrogenase molybdenum-iron protein alpha chain: ABE82_05135; nitrogenase iron protein NifH: nifH (ABE82_05130); nitrogenase molybdenum-iron protein beta chain: ABE82_05140.
- Nitrate => Nitrite. Nitrate + Hydroquinone <=> Nitrite + Quinone + H2O (R09497, EC 1.7.5.1). Catalysed by nitrate reductase / nitrite oxidoreductase, alpha subunit: narZ; nitrate reductase / nitrite oxidoreductase, beta subunit: narH; nitrate reductase gamma subunit: ABE82_18020.

Name of this pathway: Nitrogen cycle - Paenibacillus peoriae
KEGG pathway ppeo01310
Class: Pathway map

Modules complete in this genome
- Assimilatory nitrate reduction, nitrate => ammonia (M00531)
- Nitrogen fixation, nitrogen => ammonia (M00175)
